Thiamine metabolism in Nocardia paucivorans NBRC 100373
Subsystem of 1206734.4 (emmamglass/ProbioticsAndWomensHealth), a genome-scale metabolic model of Nocardia paucivorans NBRC 100373. It holds 10 reactions and 12 genes.
The model file names no subsystems; reactions are grouped by the subsystem or pathway that their identifiers have in BiGG, VMH, KEGG or MetaCyc, so a group may be only a fragment of its pathway.
The model names genes by KEGG entries, such as ncy:NOCYR_5184. These are probably homologs, not this organism's own genes.

1. glycine oxidase (rxn07295_c), EC 1.4.3.19
   Glycine → Iminoglycine + 2 H+  (cytosol)
   Genes: ncy:NOCYR_5184

2. Hydroxymethylpyrimidine Kinase (Phosphorylating) (rxn28046_c), EC 2.7.1.49
   Toxopyrimidine + ATP ⇌ ADP + H+ + 4-Amino-5-phosphomethyl-2-methylpyrimidine  (cytosol)
   Genes: nod:FOH10_33540

3. Hydroxymethylpyrimidine Phosphokinase (rxn28109_c), EC 2.7.4.7
   4-Amino-5-phosphomethyl-2-methylpyrimidine + ATP ⇌ 4-Amino-2-methyl-5-diphosphomethylpyrimidine + ADP  (cytosol)
   Genes: nod:FOH10_33540

4. Tmp-Ppase (rxn29006_c), EC 2.5.1.3
   4-Methyl-5--2-phosphoethyl-thiazole + H+ + 4-Amino-2-methyl-5-diphosphomethylpyrimidine ⇌ PPi + Thiamine phosphate  (cytosol)
   Genes: nfa:NFA_53400

5. ATP:thiamin-phosphate phosphotransferase (rxn38718_c), EC 2.7.4.16
   Thiamine phosphate + ATP → ADP + TPP  (cytosol)
   Genes: ncy:NOCYR_3921 or metk:FVF72_04605

6. Thiamin Diphosphate Phosphohydrolase (rxn31790_c), EC 3.6.1.15
   H2O + TPP ⇌ Phosphate + H+ + Thiamine phosphate  (cytosol)
   Genes: ncy:NOCYR_4321 or psuu:Psuf_007680 or nfa:NFA_2160

7. ATP:thiamine phosphotransferase (rxn01538_c), EC 2.7.1.89
   ADP + Thiamine phosphate → Thiamin + ATP  (cytosol)
   Genes: osg:BST96_09565

8. Rxnqt-4191.D (rxn33098_c), EC 3.1.3.-, 3.1.3.100, 3.1.3.2
   H2O + Thiamine phosphate → Phosphate + H+ + Thiamin  (cytosol)
   Genes: ncy:NOCYR_4321 or llm:llmg_1854 or psuu:Psuf_007680 or nfa:NFA_2160

9. 1-Deoxy-D-Xylulose-5-Phosphate Synthase (rxn27845_c), EC 2.2.1.7
   Pyruvate + H+ + Glyceraldehyde3-phosphate → 1-deoxy-D-xylulose5-phosphate + CO2  (cytosol)
   Genes: ncy:NOCYR_3638

10. Thiamin Hydrolase (rxn32104_c), EC 3.5.99.2
   4-Methyl-5--2-hydroxyethyl-thiazole + Toxopyrimidine → H2O + Thiamin  (cytosol)
   Genes: ntp:CRH09_21515

Genes: ncy:NOCYR_5184, ncy:NOCYR_3921, metk:FVF72_04605, nod:FOH10_33540, osg:BST96_09565, ncy:NOCYR_3638, ncy:NOCYR_4321, llm:llmg_1854, psuu:Psuf_007680, nfa:NFA_2160, ntp:CRH09_21515, nfa:NFA_53400